Nitrogen metabolism in Microbacterium testaceum StLB037
Subsystem of KBase model GCF_000202635.1, a genome-scale metabolic model of Microbacterium testaceum StLB037. It holds 3 reactions and 5 genes.
The model file names no subsystems; reactions are grouped by the subsystem or pathway that their identifiers have in BiGG, VMH, KEGG or MetaCyc, so a group may be only a fragment of its pathway.

reaction | equation | compartment | EC | gene rule | PMID
rxn00568_c0: ammonium-hydroxide:NADP+ oxidoreductase | 3 NADH + 5 H+ + Nitrite -> 2 H2O + 3 NAD + NH3 | cytosol | 1.6.6.-, 1.7.1.15, 1.7.1.4 | MTES_RS03495 and MTES_RS03490 and MTES_RS03700 and MTES_RS03695 | -
rxn00102_c0: carbonate hydro-lyase (carbon-dioxide-forming) | H+ + H2CO3 <-> H2O + CO2 | cytosol | 4.2.1.1 | MTES_RS14880 | -
rxn00569_c0: Nitrite reductase (NAD(P)H) | 3 NADPH + 5 H+ + Nitrite -> 2 H2O + 3 NADP + NH3 | cytosol | 1.7.1.4 | (MTES_RS03700 and MTES_RS03495) or MTES_RS03490 | -

Genes: MTES_RS03495, MTES_RS03490, MTES_RS03700, MTES_RS03695, MTES_RS14880